One subsystem of AGORA2 Lactobacillus iners 7 1 47FAA, a genome-scale metabolic model of Lactobacillus iners 7 1 47FAA, version 2.01: 117 reactions and 68 genes.
Reactions are grouped by the subsystem they have in other AGORA2 strains.

- 1,2-Diacyl-sn-glycerol (dioctadecanoyl, n-C18:0) [extracellular] → 1,2-Diacyl-sn-glycerol (dioctadecanoyl, n-C18:0) [cytoplasm]. 1,2 diacylglycerol transport (extracellular to cytoplasm, n-C18:0), no gene assigned.
- 4-hydroxybenzoate [extracellular] + proton [extracellular] ⇌ 4-hydroxybenzoate [cytoplasm] + proton [cytoplasm]. 4-Hydroxybenzoate transport via proton symport, no gene assigned.
- Acetaldehyde [extracellular] ⇌ Acetaldehyde [cytoplasm]. Acetaldehyde Reversible Transport, no gene assigned.
- N-acetyl-D-galactosamine [extracellular] + proton [extracellular] ⇌ N-acetyl-D-galactosamine [cytoplasm] + proton [cytoplasm]. N-acetylgalactosamine reversible transport via proton symport, no gene assigned.
- N-acetyl-D-glucosamine [extracellular] + proton [extracellular] → N-acetyl-D-glucosamine [cytoplasm] + proton [cytoplasm]. N-acetylglucosamine transport via proton symport irreversible, no gene assigned.
- N-acetyl-D-glucosamine [extracellular] + Phosphoenolpyruvate [cytoplasm] → N-acetyl-D-glucosamine 6-phosphate(2-) [cytoplasm] + Pyruvate [cytoplasm]. N-Acetyl-D-glucosamine transport via PEP:Pyr PTS (EC 2.7.1.69), encoded by HMPREF1027_RS04405.
- N-acetylneuraminate [extracellular] + ATP [cytoplasm] + Water [cytoplasm] → N-acetylneuraminate [cytoplasm] + ADP [cytoplasm] + proton [cytoplasm] + hydrogenphosphate [cytoplasm]. N-acetylneuraminic acid uptake via ABC transporter, no gene assigned.
- Acetate [extracellular] ⇌ Acetate [cytoplasm]. acetate transporter, no gene assigned.
- S-Adenosyl-L-homocysteine [cytoplasm] → S-Adenosyl-L-homocysteine [extracellular]. Transport of S-adenosyl-L-homocysteine, secretion, no gene assigned.
- L-alanyl-L-aspartate [extracellular] + ATP [cytoplasm] + Water [cytoplasm] → ADP [cytoplasm] + L-alanyl-L-aspartate [cytoplasm] + proton [cytoplasm] + hydrogenphosphate [cytoplasm]. L-alanyl-L-aspartate transport via ABC system, encoded by HMPREF1027_RS01710.
- L-alanyl-L-glutamine [extracellular] + ATP [cytoplasm] + Water [cytoplasm] → ADP [cytoplasm] + L-alanyl-L-glutamine [cytoplasm] + proton [cytoplasm] + hydrogenphosphate [cytoplasm]. L-alanyl-L-glutamine transport via ABC system, encoded by HMPREF1027_RS01710.
- L-alanyl-L-glutamate [extracellular] + ATP [cytoplasm] + Water [cytoplasm] → ADP [cytoplasm] + L-alanyl-L-glutamate [cytoplasm] + proton [cytoplasm] + hydrogenphosphate [cytoplasm]. L-alanyl-L-glutamate transport via ABC system, encoded by HMPREF1027_RS01710.
- L-alanylglycine [extracellular] + ATP [cytoplasm] + Water [cytoplasm] → ADP [cytoplasm] + L-alanylglycine [cytoplasm] + proton [cytoplasm] + hydrogenphosphate [cytoplasm]. L-alanylglycine transport via ABC system, encoded by HMPREF1027_RS01710.
- L-alanyl-L-histidine [extracellular] + ATP [cytoplasm] + Water [cytoplasm] → ADP [cytoplasm] + L-alanyl-L-histidine [cytoplasm] + proton [cytoplasm] + hydrogenphosphate [cytoplasm]. L-alanyl-L-histidine transport via ABC system, encoded by HMPREF1027_RS01710.
- L-alanyl-L-leucine [extracellular] + ATP [cytoplasm] + Water [cytoplasm] → ADP [cytoplasm] + L-alanyl-L-leucine [cytoplasm] + proton [cytoplasm] + hydrogenphosphate [cytoplasm]. L-alanyl-L-leucine transport via ABC system, encoded by HMPREF1027_RS01710.
- L-alanyl-L-threonine [extracellular] + ATP [cytoplasm] + Water [cytoplasm] → ADP [cytoplasm] + L-alanyl-L-threonine [cytoplasm] + proton [cytoplasm] + hydrogenphosphate [cytoplasm]. L-alanyl-L-threonine transport via ABC system, encoded by HMPREF1027_RS01710.
- Allantoin [extracellular] + proton [extracellular] ⇌ Allantoin [cytoplasm] + proton [cytoplasm]. Allatoin transport in via proton symport, encoded by HMPREF1027_RS05235.
- Arbutin [extracellular] + Phosphoenolpyruvate [cytoplasm] → Arbutin 6-phosphate [cytoplasm] + Pyruvate [cytoplasm]. arbutin transport via PEP:Pyr PTS, encoded by HMPREF1027_RS04405.
- L-arginine [extracellular] + proton [extracellular] → L-arginine [cytoplasm] + proton [cytoplasm]. L arginine transport in via proton symport, no gene assigned.
- Arsenobetaine [extracellular] + ATP [cytoplasm] + Water [cytoplasm] → ADP [cytoplasm] + Arsenobetaine [cytoplasm] + proton [cytoplasm] + hydrogenphosphate [cytoplasm]. arsenobetaine transport in via ABC system, encoded by HMPREF1027_RS00815 and HMPREF1027_RS00815 and HMPREF1027_RS00820.
- L-aspartate [extracellular] + proton [extracellular] ⇌ L-aspartate [cytoplasm] + proton [cytoplasm]. L-aspartate reversible transport via proton symport, no gene assigned.
- Biotin [extracellular] + proton [extracellular] ⇌ Biotin [cytoplasm] + proton [cytoplasm]. Biotin Reversible Transport via Proton Symport (EC 3.5.1.12), no gene assigned.
- calcium(2+) [extracellular] + proton [cytoplasm] → calcium(2+) [cytoplasm] + proton [extracellular]. Calcium transport via proton antiport, irreversible, no gene assigned.
- Cadmium [cytoplasm] + proton [extracellular] + potassium [extracellular] ⇌ Cadmium [extracellular] + proton [cytoplasm] + potassium [cytoplasm]. cadmium transport out via antiport, reversible, encoded by HMPREF1027_RS02785.
- potassium [extracellular] ⇌ potassium [cytoplasm]. potassium transport via uniport reversible (facilitated diffusion), no gene assigned.
- proton [extracellular] + potassium [extracellular] + Zinc [cytoplasm] ⇌ proton [cytoplasm] + potassium [cytoplasm] + Zinc [extracellular]. Zinc transport out via antiport, encoded by HMPREF1027_RS02785.
- ATP [cytoplasm] + Water [cytoplasm] + Zinc [extracellular] → ADP [cytoplasm] + proton [cytoplasm] + hydrogenphosphate [cytoplasm] + Zinc [cytoplasm]. zinc transport via ABC system (EC 3.6.3.5), encoded by HMPREF1027_RS02125 or HMPREF1027_RS02460 or HMPREF1027_RS05250 or HMPREF1027_RS02120 or HMPREF1027_RS02455.
- ATP [cytoplasm] + L-cysteinylglycine [extracellular] + Water [cytoplasm] → ADP [cytoplasm] + L-cysteinylglycine [cytoplasm] + proton [cytoplasm] + hydrogenphosphate [cytoplasm]. L-cysteinylglycine transport via ABC system, encoded by HMPREF1027_RS01710.
- chorismate [extracellular] + proton [extracellular] ⇌ chorismate [cytoplasm] + proton [cytoplasm]. chorismate transport in/out via proton symport, no gene assigned.
- 2 Chloride [extracellular] + proton [cytoplasm] ⇌ 2 Chloride [cytoplasm] + proton [extracellular]. Chloride/proton antiport, encoded by HMPREF1027_RS03610.
- Carbon dioxide [extracellular] ⇌ Carbon dioxide [cytoplasm]. CO2 Transporter via Diffusion, no gene assigned.
- Co2+ [extracellular] + proton [cytoplasm] ⇌ Co2+ [cytoplasm] + proton [extracellular]. cobalt transport out via proton antiporter, no gene assigned.
- cytosine [extracellular] + proton [extracellular] → cytosine [cytoplasm] + proton [cytoplasm]. cytosine transport in via proton symport, encoded by HMPREF1027_RS05235.
- ATP [cytoplasm] + crotonobetaine [extracellular] + Water [cytoplasm] → ADP [cytoplasm] + crotonobetaine [cytoplasm] + proton [cytoplasm] + hydrogenphosphate [cytoplasm]. Crotono-betaine ABC transport, encoded by HMPREF1027_RS00815 and HMPREF1027_RS00820 and HMPREF1027_RS00815.
- D-alanine [extracellular] + proton [extracellular] ⇌ D-alanine [cytoplasm] + proton [cytoplasm]. D-Alanine Transport via Proton Symport, encoded by HMPREF1027_RS05390 or HMPREF1027_RS05390.
- meso-2,6-Diaminoheptanedioate [extracellular] + ATP [cytoplasm] + Water [cytoplasm] → meso-2,6-Diaminoheptanedioate [cytoplasm] + ADP [cytoplasm] + proton [cytoplasm] + hydrogenphosphate [cytoplasm]. M-diaminopimelic acid ABC transport, no gene assigned.
- ATP [cytoplasm] + Dextrin [extracellular] + Water [cytoplasm] → ADP [cytoplasm] + Dextrin [cytoplasm] + proton [cytoplasm] + hydrogenphosphate [cytoplasm]. Dextrin uptake via ABC transporter, no gene assigned.
- proton [extracellular] + D-serine [extracellular] ⇌ proton [cytoplasm] + D-serine [cytoplasm]. d_Serine transport via proton symport, encoded by HMPREF1027_RS05390.
- Ethanol [extracellular] + proton [extracellular] ⇌ Ethanol [cytoplasm] + proton [cytoplasm]. ethanol reversible transport via proton symport, no gene assigned.
- ATP [cytoplasm] + Fe3+ [extracellular] + Water [cytoplasm] → ADP [cytoplasm] + Fe3+ [cytoplasm] + proton [cytoplasm] + hydrogenphosphate [cytoplasm]. iron (III) transport via ABC system (EC 3.6.3.30), no gene assigned.
- Folate [extracellular] + proton [extracellular] ⇌ Folate [cytoplasm] + proton [cytoplasm]. Folate Transport via Proton Symport, no gene assigned.
- D-Fructose [extracellular] + Phosphoenolpyruvate [cytoplasm] → D-Fructose 1-phosphate [cytoplasm] + Pyruvate [cytoplasm]. D-fructose transport via PEP:Pyr PTS, encoded by HMPREF1027_RS04405 or HMPREF1027_RS01005 or HMPREF1027_RS01005 or HMPREF1027_RS01005.
- galactitol [extracellular] + Phosphoenolpyruvate [cytoplasm] → Galactitol 1-phosphate [cytoplasm] + Pyruvate [cytoplasm]. Galactitol transport via PEP:Pyr PTS, encoded by HMPREF1027_RS04405 or HMPREF1027_RS04610 or HMPREF1027_RS04615.
- ATP [cytoplasm] + D-Galactose [extracellular] + Water [cytoplasm] → ADP [cytoplasm] + D-Galactose [cytoplasm] + proton [cytoplasm] + hydrogenphosphate [cytoplasm]. D-galactose transport via ABC system (EC 3.6.3.17), no gene assigned.
- D-Galactose [extracellular] + Phosphoenolpyruvate [cytoplasm] → 6-Phospho-D-galactose [cytoplasm] + Pyruvate [cytoplasm]. D-galactose transport via PTS system, encoded by HMPREF1027_RS04320 or HMPREF1027_RS04325 or HMPREF1027_RS04315.
- D-Glucosamine [extracellular] + Phosphoenolpyruvate [cytoplasm] → D-Glucosamine 6-phosphate [cytoplasm] + Pyruvate [cytoplasm]. D-glucosamine transport via PEP:Pyr PTS, encoded by HMPREF1027_RS04405.
- ATP [cytoplasm] + gamma-butyrobetaine [extracellular] + Water [cytoplasm] → ADP [cytoplasm] + gamma-butyrobetaine [cytoplasm] + proton [cytoplasm] + hydrogenphosphate [cytoplasm]. gbbtn[c] ABC transport, encoded by HMPREF1027_RS00815 and HMPREF1027_RS00820 and HMPREF1027_RS00815.
- ATP [cytoplasm] + D-glucose [extracellular] + Water [cytoplasm] → ADP [cytoplasm] + D-glucose [cytoplasm] + proton [cytoplasm] + hydrogenphosphate [cytoplasm]. D-glucose transport via ABC system (EC 3.6.3.17), no gene assigned.
- D-glucose [extracellular] + Phosphoenolpyruvate [cytoplasm] → D-Glucose 6-phosphate [cytoplasm] + Pyruvate [cytoplasm]. D-glucose transport via PEP:Pyr PTS, encoded by HMPREF1027_RS04405 or HMPREF1027_RS02335 or HMPREF1027_RS04410.
- ATP [cytoplasm] + L-glutamine [extracellular] + Water [cytoplasm] → ADP [cytoplasm] + L-glutamine [cytoplasm] + proton [cytoplasm] + hydrogenphosphate [cytoplasm]. L-glutamine transport via ABC system (EC 3.6.3.21), encoded by HMPREF1027_RS05075.
- 4-Aminobutanoate [cytoplasm] + L-glutamate [extracellular] ⇌ 4-Aminobutanoate [extracellular] + L-glutamate [cytoplasm]. 4-aminobutyrate/glutamate antiport, encoded by HMPREF1027_RS03465.
- ATP [cytoplasm] + Glycyl-L-asparagine [extracellular] + Water [cytoplasm] → ADP [cytoplasm] + Glycyl-L-asparagine [cytoplasm] + proton [cytoplasm] + hydrogenphosphate [cytoplasm]. Glycyl-L-asparagine transport via ABC system, encoded by HMPREF1027_RS01710.
- ATP [cytoplasm] + Glycyl-L-aspartate [extracellular] + Water [cytoplasm] → ADP [cytoplasm] + Glycyl-L-aspartate [cytoplasm] + proton [cytoplasm] + hydrogenphosphate [cytoplasm]. Glycyl-L-aspartate transport via ABC system, encoded by HMPREF1027_RS01710.
- ATP [cytoplasm] + glycine betaine [extracellular] + Water [cytoplasm] → ADP [cytoplasm] + glycine betaine [cytoplasm] + proton [cytoplasm] + hydrogenphosphate [cytoplasm]. Glycine betaine transport via ABC system, encoded by (HMPREF1027_RS00815 and HMPREF1027_RS00820 and HMPREF1027_RS00815) or HMPREF1027_RS00820.
- ATP [cytoplasm] + Glycerol 3-phosphate [extracellular] + Water [cytoplasm] → ADP [cytoplasm] + Glycerol 3-phosphate [cytoplasm] + proton [cytoplasm] + hydrogenphosphate [cytoplasm]. sn-Glycerol 3-phosphate transport via ABC system (EC 3.6.3.20), encoded by HMPREF1027_RS05360 or HMPREF1027_RS05350 or HMPREF1027_RS01650 or HMPREF1027_RS05370.
- ATP [cytoplasm] + Gly-Cys [extracellular] + Water [cytoplasm] → ADP [cytoplasm] + Gly-Cys [cytoplasm] + proton [cytoplasm] + hydrogenphosphate [cytoplasm]. Gly-Cys ABC transporter, encoded by HMPREF1027_RS01710 or HMPREF1027_RS05030 or HMPREF1027_RS05025.
- Glycerol [cytoplasm] ⇌ Glycerol [extracellular]. Glycerol Transport via Channel, encoded by HMPREF1027_RS05625.
- ATP [cytoplasm] + Glycyl-L-glutamine [extracellular] + Water [cytoplasm] → ADP [cytoplasm] + Glycyl-L-glutamine [cytoplasm] + proton [cytoplasm] + hydrogenphosphate [cytoplasm]. Glycyl-L-glutamine transport via ABC system, encoded by HMPREF1027_RS01710.
- ATP [cytoplasm] + Glycyl-L-glutamate [extracellular] + Water [cytoplasm] → ADP [cytoplasm] + Glycyl-L-glutamate [cytoplasm] + proton [cytoplasm] + hydrogenphosphate [cytoplasm]. Glycyl-L-glutamate transport via ABC system, encoded by HMPREF1027_RS01710.
- Glycylleucine [extracellular] + proton [extracellular] → Glycylleucine [cytoplasm] + proton [cytoplasm]. Transport of Glycylleucine by the Apical Pept1 Amino Acid Transporters, encoded by HMPREF1027_RS01710.
- ATP [cytoplasm] + Glycyl-L-methionine [extracellular] + Water [cytoplasm] → ADP [cytoplasm] + Glycyl-L-methionine [cytoplasm] + proton [cytoplasm] + hydrogenphosphate [cytoplasm]. Glycyl-L-methionine transport via ABC system, encoded by HMPREF1027_RS01710.
- ATP [cytoplasm] + Glycylphenylalanine [extracellular] + Water [cytoplasm] → ADP [cytoplasm] + Glycylphenylalanine [cytoplasm] + proton [cytoplasm] + hydrogenphosphate [cytoplasm]. Glycyl-L-phenylalanine transport via ABC system, encoded by HMPREF1027_RS01710.
- ATP [cytoplasm] + Glycylproline [extracellular] + Water [cytoplasm] → ADP [cytoplasm] + Glycylproline [cytoplasm] + proton [cytoplasm] + hydrogenphosphate [cytoplasm]. Glycyl-L-proline transport via ABC system, encoded by HMPREF1027_RS01710.
- ATP [cytoplasm] + Glycyl-L-tyrosine [extracellular] + Water [cytoplasm] → ADP [cytoplasm] + Glycyl-L-tyrosine [cytoplasm] + proton [cytoplasm] + hydrogenphosphate [cytoplasm]. Glycyl-L-tyrosine transport via ABC system, encoded by HMPREF1027_RS01710.
- Glycine [extracellular] + proton [extracellular] ⇌ Glycine [cytoplasm] + proton [cytoplasm]. Glycine Reversible Transport via Proton Symport, encoded by HMPREF1027_RS05390.
- Water [extracellular] ⇌ Water [cytoplasm]. H2O Transport via Diffusion, no gene assigned.
- ATP [cytoplasm] + Water [cytoplasm] + Protoheme [extracellular] → ADP [cytoplasm] + proton [cytoplasm] + Protoheme [cytoplasm] + hydrogenphosphate [cytoplasm]. Heme transport via ABC system (EC 3.6.3.41), no gene assigned.
- proton [extracellular] + L-histidine [extracellular] ⇌ proton [cytoplasm] + L-histidine [cytoplasm]. L-histidine reversible transport via proton symport, no gene assigned.
- proton [extracellular] + L-isoleucine [extracellular] ⇌ proton [cytoplasm] + L-isoleucine [cytoplasm]. L-isoleucine reversible transport via proton symport, no gene assigned.
- proton [extracellular] + potassium [extracellular] → proton [cytoplasm] + potassium [cytoplasm]. potassium irreversible transport  via proton symport, encoded by HMPREF1027_RS02445.
- ATP [cytoplasm] + Water [cytoplasm] + Lactose [extracellular] → ADP [cytoplasm] + proton [cytoplasm] + Lactose [cytoplasm] + hydrogenphosphate [cytoplasm]. lactose transport via ABC system (import), no gene assigned.
- proton [extracellular] + L-leucine [extracellular] ⇌ proton [cytoplasm] + L-leucine [cytoplasm]. L-leucine reversible transport via proton symport, no gene assigned.
- proton [extracellular] + L-lysine [cytoplasm] ⇌ proton [cytoplasm] + L-lysine [extracellular]. L-lysine transport out via proton antiport reversible, no gene assigned.
- proton [extracellular] + L-lactate [extracellular] ⇌ proton [cytoplasm] + L-lactate [cytoplasm]. L-Lactate Reversible Transport via Proton Symport, no gene assigned.
- ATP [cytoplasm] + Water [cytoplasm] + Maltose [extracellular] → ADP [cytoplasm] + proton [cytoplasm] + Maltose [cytoplasm] + hydrogenphosphate [cytoplasm]. maltose transport via ABC system (EC 3.6.3.19), encoded by HMPREF1027_RS05780 or HMPREF1027_RS05775 or HMPREF1027_RS05785.
- Maltose [extracellular] + Phosphoenolpyruvate [cytoplasm] → Maltose 6-phosphate [cytoplasm] + Pyruvate [cytoplasm]. maltose transport via PEP:Pyr PTS, encoded by HMPREF1027_RS04405 or HMPREF1027_RS05475 or HMPREF1027_RS05475.
- D-Mannose [extracellular] + Phosphoenolpyruvate [cytoplasm] → D-Mannose 6-phosphate [cytoplasm] + Pyruvate [cytoplasm]. D-mannose transport via PEP:Pyr PTS, encoded by (HMPREF1027_RS04405 and HMPREF1027_RS04350) or HMPREF1027_RS00915 or HMPREF1027_RS00895 or HMPREF1027_RS05870 or HMPREF1027_RS05875 or HMPREF1027_RS05880 or HMPREF1027_RS05880.
- ATP [cytoplasm] + Water [cytoplasm] + L-methionyl-L-alanine [extracellular] → ADP [cytoplasm] + proton [cytoplasm] + L-methionyl-L-alanine [cytoplasm] + hydrogenphosphate [cytoplasm]. L-methionyl-L-alanine transport via ABC system, encoded by HMPREF1027_RS01710.
- ATP [cytoplasm] + Water [cytoplasm] + D-Methionine [extracellular] → ADP [cytoplasm] + proton [cytoplasm] + D-Methionine [cytoplasm] + hydrogenphosphate [cytoplasm]. D-methionine transport via ABC system, encoded by HMPREF1027_RS00770 and HMPREF1027_RS02110.
- ATP [cytoplasm] + Water [cytoplasm] + L-Methionine Sulfoxide [extracellular] → ADP [cytoplasm] + proton [cytoplasm] + L-Methionine Sulfoxide [cytoplasm] + hydrogenphosphate [cytoplasm]. L-methionine S-oxide transport via ABC system, encoded by HMPREF1027_RS02110 and HMPREF1027_RS00770.
- ATP [cytoplasm] + Water [cytoplasm] + L-methionine-R-sulfoxide [extracellular] → ADP [cytoplasm] + proton [cytoplasm] + L-methionine-R-sulfoxide [cytoplasm] + hydrogenphosphate [cytoplasm]. L-methionine R-oxide transport via ABC system, encoded by HMPREF1027_RS02110 and HMPREF1027_RS00770.
- ATP [cytoplasm] + Water [cytoplasm] + L-methionine [extracellular] → ADP [cytoplasm] + proton [cytoplasm] + L-methionine [cytoplasm] + hydrogenphosphate [cytoplasm]. L-methionine transport via ABC system, encoded by (HMPREF1027_RS00770 and HMPREF1027_RS02110) or HMPREF1027_RS00775.
- ATP [cytoplasm] + Water [cytoplasm] + magnesium [extracellular] → ADP [cytoplasm] + proton [cytoplasm] + magnesium [cytoplasm] + hydrogenphosphate [cytoplasm]. magnesium transport via ABC system (EC 3.6.3.2), no gene assigned.
- D-Mannitol [extracellular] + Phosphoenolpyruvate [cytoplasm] → D-Mannitol 1-phosphate [cytoplasm] + Pyruvate [cytoplasm]. mannitol transport via PEP:Pyr PTS, encoded by HMPREF1027_RS04405.
- ATP [cytoplasm] + Water [cytoplasm] + Mn2+ [extracellular] → ADP [cytoplasm] + proton [cytoplasm] + Mn2+ [cytoplasm] + hydrogenphosphate [cytoplasm]. manganese transport via ABC system (EC 3.6.3.35), encoded by HMPREF1027_RS03060.
- Nicotinate [extracellular] → Nicotinate [cytoplasm]. Uptake of Nicotinic Acid, no gene assigned.
- proton [extracellular] + Sodium [cytoplasm] ⇌ proton [cytoplasm] + Sodium [extracellular]. Sodium Proton Antiporter (H:Na Is 1:1), encoded by HMPREF1027_RS03685.
- Ammonium [extracellular] ⇌ Ammonium [cytoplasm]. Transport of Ammonium ion (EC 3.2.1.18), no gene assigned.
- O2 [extracellular] → O2 [cytoplasm]. O2 transport in via diffusion, no gene assigned.
- proton [extracellular] + L-phenylalanine [extracellular] ⇌ proton [cytoplasm] + L-phenylalanine [cytoplasm]. L-phenylalanine reversible transport via proton symport, no gene assigned.
- ATP [cytoplasm] + Water [cytoplasm] + hydrogenphosphate [extracellular] → ADP [cytoplasm] + proton [cytoplasm] + 2 hydrogenphosphate [cytoplasm]. phosphate transport via ABC system (EC 3.6.3.27), encoded by HMPREF1027_RS05420 or HMPREF1027_RS05415 or HMPREF1027_RS05105 or HMPREF1027_RS05855 or HMPREF1027_RS05445 or HMPREF1027_RS03730 or HMPREF1027_RS04910 or HMPREF1027_RS05425 or HMPREF1027_RS05430 or HMPREF1027_RS05435.
- proton [extracellular] + hydrogenphosphate [extracellular] ⇌ proton [cytoplasm] + hydrogenphosphate [cytoplasm]. Transport of Orthophosphate (EC 3.2.1.18), encoded by HMPREF1027_RS01275.
- proton [extracellular] + (R)-Pantothenate [extracellular] ⇌ proton [cytoplasm] + (R)-Pantothenate [cytoplasm]. Pantothenate reversible transport via proton symport, no gene assigned.
- proton [cytoplasm] + Diphosphate [cytoplasm] → proton [extracellular] + Diphosphate [extracellular]. Diphosphate export via proton symport, encoded by HMPREF1027_RS01275.
- proton [extracellular] + L-proline [extracellular] ⇌ proton [cytoplasm] + L-proline [cytoplasm]. L-Proline Reversible Transport via Proton Symport, no gene assigned.
- ATP [cytoplasm] + Water [cytoplasm] + Putrescine [extracellular] → ADP [cytoplasm] + proton [cytoplasm] + hydrogenphosphate [cytoplasm] + Putrescine [cytoplasm]. Putrescine-ABC transport (EC 3.6.3.31), encoded by HMPREF1027_RS05295 or HMPREF1027_RS05305 or HMPREF1027_RS05290 or HMPREF1027_RS05300.
- Pyridoxal [extracellular] ⇌ Pyridoxal [cytoplasm]. Transport of Pyridoxal, no gene assigned.
- proton [extracellular] + Riboflavin [extracellular] ⇌ proton [cytoplasm] + Riboflavin [cytoplasm]. riboflavin transport in via proton symport reversible, encoded by HMPREF1027_RS00335.
- Phosphoenolpyruvate [cytoplasm] + Salicin [extracellular] → Pyruvate [cytoplasm] + Salicin 6-phosphate [cytoplasm]. salicin transport via PEP:Pyr PTS, encoded by HMPREF1027_RS04405.
- Phosphoenolpyruvate [cytoplasm] + D-glucitol [extracellular] → Pyruvate [cytoplasm] + D-Sorbitol 6-phosphate [cytoplasm]. D sorbitol transport via PEPPyr PTS, encoded by HMPREF1027_RS04405.
- proton [extracellular] + L-serine [extracellular] ⇌ proton [cytoplasm] + L-serine [cytoplasm]. L-serine reversible transport via proton symport, encoded by HMPREF1027_RS05390.
- ATP [cytoplasm] + Water [cytoplasm] + Siroheme [extracellular] → ADP [cytoplasm] + proton [cytoplasm] + hydrogenphosphate [cytoplasm] + Siroheme [cytoplasm]. Siroheme transport via ABC system, no gene assigned.
- proton [extracellular] + sulfate [extracellular] ⇌ proton [cytoplasm] + sulfate [cytoplasm]. sulfate transport in via proton symport, no gene assigned.
- ATP [cytoplasm] + Water [cytoplasm] + Spermidine [extracellular] → ADP [cytoplasm] + proton [cytoplasm] + hydrogenphosphate [cytoplasm] + Spermidine [cytoplasm]. spermidine transport via ABC system (EC 3.6.3.31), encoded by HMPREF1027_RS05305 or HMPREF1027_RS05300 or HMPREF1027_RS05290 or HMPREF1027_RS05295.
- Succinate [cytoplasm] ⇌ Succinate [extracellular]. Succinate transport via diffusion, no gene assigned.
- Phosphoenolpyruvate [cytoplasm] + Sucrose [extracellular] → Pyruvate [cytoplasm] + Sucrose 6-phosphate [cytoplasm]. sucrose transport via PEP:Pyr PTS (EC 2.7.1.69), encoded by HMPREF1027_RS04405.
- ATP [cytoplasm] + Water [cytoplasm] + Thiamin [extracellular] → ADP [cytoplasm] + proton [cytoplasm] + hydrogenphosphate [cytoplasm] + Thiamin [cytoplasm]. thiamine transport via ABC system, encoded by HMPREF1027_RS03390 or HMPREF1027_RS03385.
- proton [cytoplasm] + Thiamin [extracellular] ⇌ proton [extracellular] + Thiamin [cytoplasm]. Thiamine Transport in via Proton Antiport, encoded by HMPREF1027_RS05235.
- proton [extracellular] + L-threonine [extracellular] ⇌ proton [cytoplasm] + L-threonine [cytoplasm]. L-threonine reversible transport via proton symport, no gene assigned.
- Phosphoenolpyruvate [cytoplasm] + Trehalose [extracellular] → Pyruvate [cytoplasm] + alpha,alpha-Trehalose 6-phosphate [cytoplasm]. trehalose transport via PEP:Pyr PTS (EC 2.7.1.69), encoded by HMPREF1027_RS04405.
- proton [extracellular] + L-tryptophan [extracellular] ⇌ proton [cytoplasm] + L-tryptophan [cytoplasm]. L-tryptophan reversible transport via proton symport, no gene assigned.
- proton [extracellular] + L-tyrosine [extracellular] ⇌ proton [cytoplasm] + L-tyrosine [cytoplasm]. L-tyrosine reversible transport via proton symport, no gene assigned.
- proton [extracellular] + uracil [extracellular] → proton [cytoplasm] + uracil [cytoplasm]. uracil transport in via proton symport, encoded by HMPREF1027_RS05235 or HMPREF1027_RS05095 or HMPREF1027_RS05095.
- proton [extracellular] + L-valine [extracellular] ⇌ proton [cytoplasm] + L-valine [cytoplasm]. L-valine reversible transport via proton symport, no gene assigned.
- proton [extracellular] + Xanthine [extracellular] ⇌ proton [cytoplasm] + Xanthine [cytoplasm]. xanthine transport in via proton symport, encoded by HMPREF1027_RS03435 or HMPREF1027_RS02685.
- ATP [cytoplasm] + Cu2+ [extracellular] + Water [cytoplasm] → ADP [cytoplasm] + Cu2+ [cytoplasm] + proton [cytoplasm] + hydrogenphosphate [cytoplasm]. Copper transport via ABC system (EC 3.6.3.4), encoded by HMPREF1027_RS02625.
- ATP [cytoplasm] + Cu2+ [cytoplasm] + Water [cytoplasm] → ADP [cytoplasm] + Cu2+ [extracellular] + proton [cytoplasm] + hydrogenphosphate [cytoplasm]. Copper export via ATPase (EC 3.6.3, 3.6.3.4), encoded by HMPREF1027_RS02625.

Subsystem: Transport, extracellular